Lactobacillus kimchicus JCM 15530 (Tjmoutinho/Lactobacillus): Lysine biosynthesis
Organism: Secundilactobacillus kimchicus JCM 15530
7 reactions and 4 genes.
The model file names no subsystems; reactions are grouped by the subsystem or pathway that their identifiers have in BiGG, VMH, KEGG or MetaCyc, so a group may be only a fragment of its pathway.

1. N6-Acetyl-LL-2,6-diaminoheptanedioate amidohydrolase (rxn01972_c), EC 3.5.1.47
   H2O + N-acetyl-LL-2,6-diaminopimelate <-> Acetate + LL-2,6-Diaminopimelate  (cytosol)
   Genes: 1302272_._5_._peg_._968

2. LL-2,6-Diaminoheptanedioate 2-epimerase (rxn01974_c), EC 5.1.1.7
   LL-2,6-Diaminopimelate <-> meso-2,6-Diaminopimelate  (cytosol)
   Genes: 1302272_._5_._peg_._964

3. meso-2,6-diaminoheptanedioate carboxy-lyase (L-lysine-forming) (rxn00313_c), EC 4.1.1.20
   H+ + meso-2,6-Diaminopimelate <-> CO2 + L-Lysine  (cytosol)
   Genes: 1302272_._5_._peg_._966

4. UDP-N-acetylmuramoyl-L-alanyl-D-glutamate:(L)-meso-2,6-diaminoheptanedioate gamma-ligase (ADP-forming) (rxn02011_c), EC 6.3.2.13
   ATP + meso-2,6-Diaminopimelate + UDP-N-acetylmuramoyl-L-alanyl-D-glutamate -> ADP + Phosphate + H+ + UDP-N-acetylmuramoyl-L-alanyl-D-gamma-glutamyl-meso-2-6-diaminopimelate  (cytosol)

5. UDP-N-acetylmuramoyl-L-alanyl-D-glutamyl-meso-2,6-diaminoheptanedioate:D-alanyl-D-alanine ligase(ADP-forming) (rxn03164_c), EC 6.3.2.10, 6.3.2.15
   ATP + Ala-Ala + UDP-N-acetylmuramoyl-L-alanyl-D-gamma-glutamyl-meso-2-6-diaminopimelate -> ADP + Phosphate + H+ + UDP-N-acetylmuramoyl-L-alanyl-D-glutamyl-6-carboxy-L-lysyl-D-alanyl- D-alanine  (cytosol)

6. rxn03012 (rxn03012_c), EC 3.5.99.-
   L-2-Amino-6-oxopimelate -> H2O + H+ + tetrahydrodipicolinate  (cytosol)

7. Acetyl-CoA:L-2,3,4,5-tetrahydrodipicolinate N2-acetyltransferase (rxn03030_c), EC 2.3.1.89
   H2O + Acetyl-CoA + tetrahydrodipicolinate <-> CoA + L-2-Acetamido-6-oxopimelate  (cytosol)
   Genes: 1302272_._5_._peg_._967